Organism: Saccharomyces cerevisiae
Category: Metabolite Pathway / Metabolic

## Summary
The biosynthesis of cardiolipin (CL) begins in the endoplasmic reticulum. Glycerone phosphate interacts with an NADPH resulting in the release of NADP and glycerol 3-phosphate. Glycerol 3-phosphate reacts with glycerol-3-phosphate O-acyltransferase resulting in the release of 1-acyl-sn-glycerol 3-phosphate (lysophosphatidic acid or LysoPA). The resulting compound reacts with an acyl-CoA via lysophosphatidate acyltransferase, resulting in the release of a phosphatidic acid (PA or 1,2-diacyl-sn-glycerol 3-phosphate). Phosphatidic acid is transported to the mitochondrial outer membrane. Once in, it gets transported into the mitochondrial inner membrane. The phosphatidic acid reacts with cytidine triphosphate through a phosphatidate cytidyltransferase resulting in the release of a CDP-diacylglycerol (CDP-DG). The resulting compound reacts with a glycerol 3-phosphate through a CDP-diacylglycerol-glycerol-3-phosphate 3-phosphatidyltransferase resulting in the release of cytidine monophosphate and phosphatidylglycerophosphate (PGP). PGP reacts with phosphatidylglycerophosphatase GEP4 resulting in the release of phosphatidylglycerol (PG). PG reacts with a CDP-DG through a cardiolipin synthase resulting in the release of CL and cytidine monophosphate. Cardiolipin remodelling begins with the removal of an acyl chain to form 1-monolysocardiolipin (1-MLCL) via the lipase Cld1p. This is followed by the enzyme Taz1p transferring an acyl chain from a phospholipid (e.g. phosphatidylcholine) to reform cardiolipin.

## Proteins
Glycerol-3-phosphate O-acyltransferase 2 (GPT2, P36148); Glycerol-3-phosphate O-acyltransferase 1 (SCT1, P32784); acyl-CoA:lyso-phospholipid acyltransferase (ALE1, Q08548); Probable 1-acyl-sn-glycerol-3-phosphate acyltransferase (SLC1, P33333); Lipase 4 (TGL4, P36165); Lysophosphatidic acid:oleoyl-CoA acyltransferase 1 (LOA1, Q06508); Lipase 5 (TGL5, Q12043); CDP-diacylglycerol--glycerol-3-phosphate 3-phosphatidyltransferase (PGS1, P25578); Phosphatidate cytidylyltransferase, mitochondrial (TAM41, P53230); Phosphatidylglycerophosphatase GEP4, mitochondrial (GEP4, P38812); Protein UPS1, mitochondrial (UPS1, Q05776); Mitochondrial distribution and morphology protein 34 (MDM34, P53083); Phosphatidate cytidylyltransferase (CDS1, P38221); Mitochondrial distribution and morphology protein 35 (MDM35, O60200); Maintenance of mitochondrial morphology protein 1 (MMM1, P41800); Mitochondrial distribution and morphology protein 10 (MDM10, P18409); Mitochondrial distribution and morphology protein 12 (MDM12, Q92328); Cardiolipin synthase (CMP-forming) (CRD1, Q07560); lipase Cldp1 (CENPK1137D_3078, N1P9W4); transacylase Taz1p (CENPK1137D_1833, N1NWI7)

## Metabolites
(2E)-Hexadecenoyl-CoA; 1-MLCL(0:0/16:0/16:0/16:0); 1-palmitoylglycerol 3-phosphate; 2-MLCL(16:0/16:0/16:0/0:0); CDP-DG(10:0/14:1(9Z)); CDP-DG(14:1(9Z)/28:0); CL(10:0/14:1(9Z)/14:1(9Z)/28:0); Coenzyme A; Cytidine monophosphate; Cytidine triphosphate; Glycerol 3-phosphate; Glycerone phosphate; Hydrogen Ion; NADP; NADPH; PA(10:0/14:1(9Z)); PG(16:0/16:0); PGP(16:0/16:0); Palmityl-CoA; Phosphate; Pyrophosphate; Water

## Steps
1. Hydrogen Ion + Glycerone phosphate + NADPH => NADP + Glycerol 3-phosphate
2. (2E)-Hexadecenoyl-CoA + Glycerol 3-phosphate => Coenzyme A + 1-palmitoylglycerol 3-phosphate; catalysed by Glycerol-3-phosphate O-acyltransferase (GPT2, SCT1)
3. Palmityl-CoA + 1-palmitoylglycerol 3-phosphate => Coenzyme A + PA(10:0/14:1(9Z)); catalysed by oleoyl-CoA: lysophosphatidate acyltransferase (LOA1, ALE1, TGL4, SLC1, TGL5)
4. Transport: PA(10:0/14:1(9Z)) [Endoplasmic Reticulum] => PA(10:0/14:1(9Z)) [Mitochondrial Outer Membrane]; transporter: ERMES COMPLEX (MMM1, MDM12, MDM10, MDM34)
5. Transport: PA(10:0/14:1(9Z)) [Mitochondrial Outer Membrane] => PA(10:0/14:1(9Z)) [Inner Membrane]; transporter: Ups1/Mdm35p heterodimer (UPS1, MDM35)
6. Cytidine triphosphate + PA(10:0/14:1(9Z)) + Hydrogen Ion => CDP-DG(10:0/14:1(9Z)) + Pyrophosphate; catalysed by Phosphatidate cytidylyltransferase (CDS1, TAM41); EC 2.7.7.41
7. CDP-DG(10:0/14:1(9Z)) + Glycerol 3-phosphate => Cytidine monophosphate + PGP(16:0/16:0) + Hydrogen Ion; catalysed by CDP-diacylglycerol--glycerol-3-phosphate 3-phosphatidyltransferase (PGS1); EC 2.7.8.5
8. Water + PGP(16:0/16:0) => PG(16:0/16:0) + Phosphate; catalysed by Phosphatidylglycerophosphatase GEP4, mitochondrial (GEP4); EC 3.1.3.27
9. PG(16:0/16:0) + CDP-DG(14:1(9Z)/28:0) => Cytidine monophosphate + Hydrogen Ion + CL(10:0/14:1(9Z)/14:1(9Z)/28:0); catalysed by Cardiolipin synthase (CMP-forming) (CRD1); EC 2.7.8.41
10. CL(10:0/14:1(9Z)/14:1(9Z)/28:0) => CL(10:0/14:1(9Z)/14:1(9Z)/28:0) (the change is not specified)
11. CL(10:0/14:1(9Z)/14:1(9Z)/28:0) => 1-MLCL(0:0/16:0/16:0/16:0); catalysed by lipase Cldp1 (CENPK1137D_3078)
12. 1-MLCL(0:0/16:0/16:0/16:0) => 2-MLCL(16:0/16:0/16:0/0:0)
13. 2-MLCL(16:0/16:0/16:0/0:0) => 2-MLCL(16:0/16:0/16:0/0:0) (the change is not specified)
14. 2-MLCL(16:0/16:0/16:0/0:0) => CL(10:0/14:1(9Z)/14:1(9Z)/28:0); catalysed by transacylase Taz1p (CENPK1137D_1833)

## References
PMID 8196651, PMID 7961476, PMID 15210723, PMID 7476212, PMID 8789261, PMID 9169874, PMID 11544256, PMID 8196765, PMID 24374639, PMID 7608137, PMID 1332308, PMID 8972579, PMID 8203164

Pathway: Cardiolipin Biosynthesis CL(10:0/14:1(9Z)/14:1(9Z)/28:0) (SMP0003736, PW004534)